A KEGG organism pathway
Organism: Candidatus Electrothrix sp. GW3-4 (Prokaryotes > Bacteria > Thermodesulfobacteriota > Electrothrix)
The steps and any description are KEGG's general ones. This genome's genes are matched to them by orthology.
Only part of this genome's gene assignments is listed here. (part 3 of 3)

Further reactions:
  CO2 <=> CO. CO + H2O + 2 Oxidized ferredoxin <=> CO2 + 2 Reduced ferredoxin + 2 H+ (R07157, EC 1.2.7.4). Catalysed by anaerobic carbon-monoxide dehydrogenase iron sulfur subunit: WGN25_10185; anaerobic carbon-monoxide dehydrogenase catalytic subunit: cooS (WGN25_10175), cooS (WGN25_12505).
  Tetrahydrofolate + Acetyl-CoA <=> CO + 5-Methyltetrahydrofolate. Tetrahydrofolate + Acetyl-CoA <=> 5-Methyltetrahydrofolate + CoA + CO (R10243, EC 2.3.1.169). Catalysed by acetyl-CoA decarbonylase/synthase, CODH/ACS complex subunit gamma: acsC; acetyl-CoA synthase: acsB (WGN25_12495).
  2-Oxo-3-hydroxy-4-phosphobutanoate <=> O-Phospho-4-hydroxy-L-threonine. O-Phospho-4-hydroxy-L-threonine + 2-Oxoglutarate <=> 2-Oxo-3-hydroxy-4-phosphobutanoate + L-Glutamate (R05085, EC 2.6.1.52). Catalysed by phosphoserine aminotransferase: serC (WGN25_08115).
  O-Phospho-4-hydroxy-L-threonine <=> 2-Amino-3-oxo-4-phosphonooxybutyrate. O-Phospho-4-hydroxy-L-threonine + NAD+ <=> 2-Amino-3-oxo-4-phosphonooxybutyrate + NADH + H+ (R05681, EC 1.1.1.262). Catalysed by 4-hydroxythreonine-4-phosphate dehydrogenase: pdxA (WGN25_02865).
  2-Amino-3-oxo-4-phosphonooxybutyrate <=> 3-Amino-2-oxopropyl phosphate. 2-Amino-3-oxo-4-phosphonooxybutyrate <=> 3-Amino-2-oxopropyl phosphate + CO2 (R07406, EC 1.1.1.262). Catalysed by 4-hydroxythreonine-4-phosphate dehydrogenase: pdxA.
  IMP <=> Inosine. IMP + H2O <=> Inosine + Orthophosphate (R01126, EC 3.1.3.-). Catalysed by GMP/IMP 5'-nucleotidase: WGN25_20190.
  Adenosine <=> Inosine. Adenosine + H2O <=> Inosine + Ammonia (R01560, EC 3.5.4.4). Catalysed by adenosine deaminase: WGN25_10595.
  Thiamin monophosphate <=> Thiamine. Thiamin monophosphate + H2O <=> Thiamine + Orthophosphate (R02135, EC 3.1.3.100). Catalysed by ribosome biogenesis GTPase / thiamine phosphate phosphatase: rsgA (WGN25_18755).
  UDP-N-acetyl-alpha-D-glucosamine <=> UDP-2-acetamido-2,6-dideoxy-beta-L-arabino-hexos-4-ulose. UDP-N-acetyl-alpha-D-glucosamine <=> UDP-2-acetamido-2,6-dideoxy-beta-L-arabino-hexos-4-ulose + H2O (R09697, EC 4.2.1.115). Catalysed by UDP-N-acetylglucosamine 4,6-dehydratase: pseB (WGN25_19905).
  Orotate + 5-Phospho-alpha-D-ribose 1-diphosphate <=> Orotidine 5'-phosphate. Orotidine 5'-phosphate + Diphosphate <=> Orotate + 5-Phospho-alpha-D-ribose 1-diphosphate (R01870, EC 2.4.2.10). Catalysed by orotate phosphoribosyltransferase: pyrE (WGN25_09365).
  Orotidine 5'-phosphate <=> UMP. Orotidine 5'-phosphate <=> UMP + CO2 (R00965, EC 4.1.1.23). Catalysed by orotidine-5'-phosphate decarboxylase: pyrF (WGN25_05320).
  D-Glucose 1-phosphate <=> ADP-glucose. ATP + D-Glucose 1-phosphate <=> Diphosphate + ADP-glucose (R00948, EC 2.7.7.27). Catalysed by glucose-1-phosphate adenylyltransferase: WGN25_13130, WGN25_13135.
  Starch <=> Maltodextrin. Starch + n H2O <=> (n+1) Maltodextrin (R11261, EC 3.2.1.68). Catalysed by isoamylase: glgX (WGN25_03435).
  7,8-Dihydroneopterin 3'-triphosphate <=> 6-Pyruvoyltetrahydropterin. 7,8-Dihydroneopterin 3'-triphosphate <=> 6-Pyruvoyltetrahydropterin + Triphosphate (R04286, EC 4.2.3.12). Catalysed by 6-pyruvoyltetrahydropterin/6-carboxytetrahydropterin synthase: queD.
  dUTP <=> dUMP. dUTP + H2O <=> dUMP + Diphosphate (R02100, EC 3.6.1.23). Catalysed by dUTP diphosphatase: dut (WGN25_14110).
  dTMP <=> dTDP. ATP + dTMP <=> ADP + dTDP (R02094, EC 2.7.4.9). Catalysed by dTMP kinase: tmk (WGN25_02860).
  D-Fructose 6-phosphate <=> D-Glucosamine 6-phosphate. L-Glutamine + D-Fructose 6-phosphate <=> L-Glutamate + D-Glucosamine 6-phosphate (R00768, EC 2.6.1.16). Catalysed by glutamine---fructose-6-phosphate transaminase (isomerizing): glmS (WGN25_09355).
  UDP-N-acetyl-alpha-D-glucosamine <=> UDP-N-acetyl-3-(1-carboxyvinyl)-D-glucosamine. Phosphoenolpyruvate + UDP-N-acetyl-alpha-D-glucosamine <=> UDP-N-acetyl-3-(1-carboxyvinyl)-D-glucosamine + Orthophosphate (R00660, EC 2.5.1.7). Catalysed by UDP-N-acetylglucosamine 1-carboxyvinyltransferase: murA (WGN25_10310).
  (2R)-3-Sulfolactate <=> 3-Sulfopyruvate. (2R)-3-Sulfolactate + NAD+ <=> 3-Sulfopyruvate + NADH + H+ (R07136, EC 1.1.1.37). Catalysed by malate dehydrogenase: mdh.
  Sedoheptulose 7-phosphate <=> D-glycero-beta-D-manno-Heptose 7-phosphate (R05645, EC 5.3.1.28). Catalysed by D-sedoheptulose 7-phosphate isomerase: WGN25_15230.
  D-glycero-beta-D-manno-Heptose 1,7-bisphosphate <=> D-glycero-beta-D-manno-Heptose 1-phosphate. D-glycero-beta-D-manno-Heptose 1,7-bisphosphate + H2O <=> D-glycero-beta-D-manno-Heptose 1-phosphate + Orthophosphate (R05647, EC 3.1.3.82). Catalysed by D-glycero-D-manno-heptose 1,7-bisphosphate phosphatase: gmhB.
  L-Tyrosine <=> 3-(4-Hydroxyphenyl)pyruvate. L-Tyrosine + 2-Oxoglutarate <=> 3-(4-Hydroxyphenyl)pyruvate + L-Glutamate (R00734, EC 2.6.1.9). Catalysed by histidinol-phosphate aminotransferase: hisC.
  O-Phospho-L-homoserine <=> L-Threonine. O-Phospho-L-homoserine + H2O <=> L-Threonine + Orthophosphate (R01466, EC 4.2.3.1). Catalysed by threonine synthase: thrC (WGN25_14420).
  Nitrate <=> Nitrite. Nitrite + Acceptor + H2O <=> Nitrate + Reduced acceptor (R00798, EC 1.7.99.-). Catalysed by nitrate reductase (cytochrome): napA (WGN25_11110).
  Nitrate <=> Nitrite. 2 Ferrocytochrome + Nitrate <=> 2 Ferricytochrome + Nitrite + H2O (R03071, EC 1.9.6.1). Catalysed by nitrate reductase (cytochrome): napA.
  1-Dephospho-KDO2-lipid A <=> 1-PEtN-KDO2-lipid A. Phosphatidylethanolamine + 1-Dephospho-KDO2-lipid A <=> Diacylglycerol + 1-PEtN-KDO2-lipid A (R12202, EC 2.7.8.43). Catalysed by lipid A ethanolaminephosphotransferase: WGN25_05040.
  GTP <=> (8S)-3',8-Cyclo-7,8-dihydroguanosine 5'-triphosphate. GTP + S-Adenosyl-L-methionine + Reduced acceptor <=> (8S)-3',8-Cyclo-7,8-dihydroguanosine 5'-triphosphate + 5'-Deoxyadenosine + L-Methionine + Acceptor (R09394, EC 4.1.99.22). Catalysed by GTP 3',8-cyclase: moaA (WGN25_11580).
  (8S)-3',8-Cyclo-7,8-dihydroguanosine 5'-triphosphate <=> Precursor Z. (8S)-3',8-Cyclo-7,8-dihydroguanosine 5'-triphosphate + H2O <=> Precursor Z + Diphosphate (R11372, EC 4.6.1.17). Catalysed by cyclic pyranopterin monophosphate synthase: moaC (WGN25_12590).
  8-Amino-7-(carboxyamino)nonanoate <=> Dethiobiotin. 8-Amino-7-(carboxyamino)nonanoate + ATP <=> Dethiobiotin + ADP + Orthophosphate (R12934, EC 6.3.3.3). Catalysed by dethiobiotin synthetase: bioD.
  GDP-mannose <=> GDP-4-dehydro-6-deoxy-D-mannose. GDP-mannose <=> GDP-4-dehydro-6-deoxy-D-mannose + H2O (R00888, EC 4.2.1.47). Catalysed by GDPmannose 4,6-dehydratase: gmd (WGN25_13115).
  N6-(1,2-Dicarboxyethyl)-AMP <=> AMP. N6-(1,2-Dicarboxyethyl)-AMP <=> Fumarate + AMP (R01083, EC 4.3.2.2). Catalysed by adenylosuccinate lyase: purB.
  (R)-2-Methylmalate <=> 2-Methylmaleate. (R)-2-Methylmalate <=> 2-Methylmaleate + H2O (R03896, EC 4.2.1.35). Catalysed by 3-isopropylmalate/(R)-2-methylmalate dehydratase large subunit: WGN25_03885.
  2-Methylmaleate <=> D-erythro-3-Methylmalate. 2-Methylmaleate + H2O <=> D-erythro-3-Methylmalate (R03898, EC 4.2.1.35). Catalysed by 3-isopropylmalate/(R)-2-methylmalate dehydratase large subunit: WGN25_03885.
  D-erythro-3-Methylmalate <=> 2-Oxobutanoate. 2-Oxobutanoate + CO2 + NADH + H+ <=> D-erythro-3-Methylmalate + NAD+ (R00994, EC 1.1.1.85). Catalysed by 3-isopropylmalate dehydrogenase: leuB.
  UDP-alpha-D-galactose <=> UDP-glucose. UDP-glucose <=> UDP-alpha-D-galactose (R00291, EC 5.1.3.2). Catalysed by UDP-glucose 4-epimerase: galE (WGN25_00930), galE (WGN25_16955).
  Adenylyl sulfate <=> Sulfite. AMP + Sulfite + FAD <=> Adenylyl sulfate + FADH2 (R08553, EC 1.8.99.2). Catalysed by adenylylsulfate reductase, subunit A: aprA (WGN25_02260); adenylylsulfate reductase, subunit B: aprB (WGN25_02255).
  Sulfite <=> Protein-trisulfide. Protein-trisulfide + NAD+ + 3 H2O <=> Protein dithiol + Sulfite + NADH + H+ (R00861, EC 1.8.1.22). Catalysed by dissimilatory sulfite reductase alpha subunit: dsrA (WGN25_19020).
  Protein-trisulfide <=> Hydrogen sulfide. Hydrogen sulfide + Protein dithiol + 2 p-Benzoquinone <=> Protein-trisulfide + 2 Hydroquinone (R13227, EC 1.8.5.10). Catalysed by [DsrC]-trisulfide reductase subunit M: dsrM (WGN25_00320).
  1-Acyl-sn-glycerol 3-phosphate <=> Phosphatidate. Phosphatidate + CoA <=> 1-Acyl-sn-glycerol 3-phosphate + Acyl-CoA (R02241, EC 2.3.1.51). Catalysed by 1-acyl-sn-glycerol-3-phosphate acyltransferase: WGN25_20420.
  (S)-1-Pyrroline-5-carboxylate <=> L-Proline. L-Proline + NAD+ <=> (S)-1-Pyrroline-5-carboxylate + NADH + H+ (R01248, EC 1.5.1.2). Catalysed by pyrroline-5-carboxylate reductase: proC.
  GMP <=> Guanosine. GMP + H2O <=> Guanosine + Orthophosphate (R01227, EC 3.1.3.-). Catalysed by GMP/IMP 5'-nucleotidase: WGN25_20190.
  4-Amino-5-hydroxymethyl-2-methylpyrimidine diphosphate + 4-Methyl-5-(2-phosphooxyethyl)thiazole <=> Thiamin monophosphate. 4-Amino-5-hydroxymethyl-2-methylpyrimidine diphosphate + 4-Methyl-5-(2-phosphooxyethyl)thiazole <=> Diphosphate + Thiamin monophosphate (R03223, EC 2.5.1.3). Catalysed by thiamine-phosphate pyrophosphorylase: thiE.
  dTDP-4-oxo-6-deoxy-D-glucose <=> dTDP-4-amino-4,6-dideoxy-D-galactose. dTDP-4-amino-4,6-dideoxy-D-galactose + 2-Oxoglutarate <=> dTDP-4-oxo-6-deoxy-D-glucose + L-Glutamate (R04438, EC 2.6.1.59). Catalysed by dTDP-4-amino-4,6-dideoxygalactose transaminase: rffA (WGN25_06645).
  3-Phosphonooxypyruvate <=> O-Phospho-L-serine. O-Phospho-L-serine + 2-Oxoglutarate <=> 3-Phosphonooxypyruvate + L-Glutamate (R04173, EC 2.6.1.52). Catalysed by phosphoserine aminotransferase: serC.
  Chorismate <=> Prephenate (R01715, EC 5.4.99.5). Catalysed by chorismate mutase / prephenate dehydratase: pheA (WGN25_06710).
  Prephenate <=> Phenylpyruvate. Prephenate <=> Phenylpyruvate + H2O + CO2 (R01373, EC 4.2.1.51). Catalysed by chorismate mutase / prephenate dehydratase: pheA.
  Phenylpyruvate <=> L-Phenylalanine. L-Phenylalanine + 2-Oxoglutarate <=> Phenylpyruvate + L-Glutamate (R00694, EC 2.6.1.9). Catalysed by histidinol-phosphate aminotransferase: hisC.
  Fe-coproporphyrin III <=> Heme. Fe-coproporphyrin III + 2 S-Adenosyl-L-methionine <=> Heme + 2 CO2 + 2 5'-Deoxyadenosine + 2 L-Methionine (R12002, EC 1.3.98.6). Catalysed by AdoMet-dependent heme synthase: WGN25_05505.
  L-Arogenate <=> L-Phenylalanine. L-Arogenate <=> L-Phenylalanine + H2O + CO2 (R00691, EC 4.2.1.51). Catalysed by chorismate mutase / prephenate dehydratase: pheA.
  UDP-glucuronate <=> UDP-D-xylose. UDP-glucuronate <=> UDP-D-xylose + CO2 (R01384, EC 4.1.1.35). Catalysed by UDP-glucuronate decarboxylase: WGN25_13120.
  CO <=> Acetyl-CoA. Acetyl-CoA + Tetrahydrosarcinapterin <=> CoA + 5-Methyl-H4SPT + CO (R10219). Catalysed by acetyl-CoA decarbonylase/synthase, CODH/ACS complex subunit gamma: acsC.
  Starch <=> D-Glucose 1-phosphate. Starch + Orthophosphate <=> Amylose + D-Glucose 1-phosphate (R02111, EC 2.4.1.1). Catalysed by 4-alpha-glucanotransferase: malQ (WGN25_05545).
  D-Glucose 1-phosphate <=> D-Glucose 6-phosphate (R08639, EC 5.4.2.2). Catalysed by phosphoglucomutase: pgm.
  UDP-glucuronate <=> UDP-D-galacturonate (R01385, EC 5.1.3.6). Catalysed by UDP-glucuronate 4-epimerase: WGN25_10345.
  UDP-N-acetyl-alpha-D-glucosamine <=> UDP-N-acetyl-D-mannosamine (R00420, EC 5.1.3.14). Catalysed by UDP-N-acetylglucosamine 2-epimerase (non-hydrolysing): wecB (WGN25_03890).
  Hexadecanoic acid <=> Palmitoyl-CoA. ATP + Hexadecanoic acid + CoA <=> AMP + Palmitoyl-CoA + Diphosphate (R01280, EC 6.2.1.3). Catalysed by long-chain-fatty-acid---CoA ligase: WGN25_07220, WGN25_08895.
  Ubiquinone + NADH + H+ => Ubiquinol + NAD+. Ubiquinone + NADH + H+ + 4 H+ <=> Ubiquinol + NAD+ + 4 H+ (R11945, EC 7.1.1.2). Catalysed by NADH-quinone oxidoreductase subunit H: nuoH (WGN25_09405); NADH-quinone oxidoreductase subunit K: nuoK (WGN25_09420); NADH-quinone oxidoreductase subunit L: nuoL (WGN25_09425); NADH-quinone oxidoreductase subunit M: WGN25_09430; NADH-quinone oxidoreductase subunit B/C/D: nuoB (WGN25_07235).
  Plastoquinol + Oxidized plastocyanin => Plastoquinone + Reduced plastocyanin. Plastoquinol + 2 Oxidized plastocyanin + 2 H+ <=> Plastoquinone + 2 Reduced plastocyanin + 4 H+ (R03817, EC 7.1.1.6). Catalysed by cytochrome b6-f complex iron-sulfur subunit: WGN25_16295.
  Malonyl-[acyl-carrier protein] + Hexadecanoyl-[acp] <=> 3-Oxostearoyl-[acp]. Hexadecanoyl-[acp] + Malonyl-[acyl-carrier protein] <=> 3-Oxostearoyl-[acp] + Acyl-carrier protein + CO2 (R07762, EC 2.3.1.179, 2.3.1.41). Catalysed by 3-oxoacyl-[acyl-carrier-protein] synthase I: fabB; 3-oxoacyl-[acyl-carrier-protein] synthase II: fabF, WGN25_18450, WGN25_19045.
  CoA <=> Acyl-carrier protein. CoA + Apo-[acyl-carrier protein] <=> Adenosine 3',5'-bisphosphate + Acyl-carrier protein (R01625, EC 2.7.8.-). Catalysed by 4'-phosphopantetheinyl transferase: WGN25_00430.
  Pantetheine 4'-phosphate <=> Dephospho-CoA. Dephospho-CoA + H2O <=> Pantetheine 4'-phosphate + AMP (R03036, EC 3.6.1.9). Catalysed by nucleoside triphosphate diphosphatase: WGN25_13310.
  Malonyl-CoA <=> 3-Hydroxyhexadeca-4,6,8,10,12,14-hexaenoyl-[acp]. 8 Malonyl-CoA + 7 NADPH + 7 H+ + Acyl-carrier protein <=> 3-Hydroxyhexadeca-4,6,8,10,12,14-hexaenoyl-[acp] + 8 CoA + 8 CO2 + 6 H2O + 7 NADP+ (R11435). Catalysed by enediyne polyketide synthase: WGN25_12370.
  L-Glutamate <=> L-Glutamine. L-Glutamine + H2O <=> L-Glutamate + Ammonia (R00256, EC 6.3.5.5). Catalysed by carbamoyl-phosphate synthase large subunit: carB; carbamoyl-phosphate synthase small subunit: carA.
  2-Oxoglutaramate <=> 2-Oxoglutarate. 2-Oxoglutaramate + H2O <=> 2-Oxoglutarate + Ammonia (R00269, EC 3.5.1.3). Catalysed by omega-amidase: rfaE2 (WGN25_11030).
  L-Glutamate <=> D-Glutamate (R00260, EC 5.1.1.3). Catalysed by glutamate racemase: murI (WGN25_11075).
  Ammonia <=> Hydroxylamine. Ammonia + NAD+ + H2O <=> Hydroxylamine + NADH + H+ (R00143, EC 1.7.99.1). Catalysed by hydroxylamine reductase: hcp (WGN25_11500).
  Acetate <=> Acetyl adenylate. ATP + Acetate <=> Diphosphate + Acetyl adenylate (R00316, EC 6.2.1.1). Catalysed by acetyl-CoA synthetase: acs.
  Acetyl adenylate <=> Acetyl-CoA. Acetyl adenylate + CoA <=> AMP + Acetyl-CoA (R00236, EC 6.2.1.1). Catalysed by acetyl-CoA synthetase: acs.
  L-Cysteine + [Enzyme]-cysteine <=> [Enzyme]-S-sulfanylcysteine. [Enzyme]-cysteine + L-Cysteine <=> [Enzyme]-S-sulfanylcysteine + L-Alanine (R07460, EC 2.8.1.7). Catalysed by cysteine desulfurase: nifS (WGN25_05375).
  Phosphatidylcholine <=> Phosphatidate. Phosphatidylcholine + H2O <=> Phosphatidate + Choline (R01310, EC 3.1.4.4). Catalysed by phospholipase D1/2: WGN25_07465.
  L-Phenylalanine <=> 2-Phenylacetamide. L-Phenylalanine + Oxygen <=> 2-Phenylacetamide + CO2 (R00698, EC 1.11.1.21). Catalysed by catalase-peroxidase: katG (WGN25_18690).
  4-Coumaryl alcohol <=> p-Hydroxyphenyl lignin (R04007, EC 1.11.1.21). Catalysed by catalase-peroxidase: katG.
  Coniferyl alcohol <=> Guaiacyl lignin (R02596, EC 1.11.1.21). Catalysed by catalase-peroxidase: katG.
  Sinapyl alcohol <=> Syringyl lignin (R03919, EC 1.11.1.21). Catalysed by catalase-peroxidase: katG.
  Itaconate <=> Itaconyl-CoA. ATP + Itaconate + CoA <=> ADP + Orthophosphate + Itaconyl-CoA (R02404, EC 6.2.1.5). Catalysed by succinyl-CoA synthetase alpha subunit: sucD; succinyl-CoA synthetase beta subunit: sucC.
  GTP <=> GMP. GTP + H2O <=> GMP + Diphosphate (R00426, EC 3.6.1.9). Catalysed by nucleoside triphosphate diphosphatase: WGN25_13310.
  Guanosine 3'-diphosphate 5'-triphosphate <=> Guanosine 3',5'-bis(diphosphate). Guanosine 3'-diphosphate 5'-triphosphate + H2O <=> Guanosine 3',5'-bis(diphosphate) + Orthophosphate (R03409, EC 3.6.1.11, 3.6.1.40). Catalysed by exopolyphosphatase / guanosine-5'-triphosphate,3'-diphosphate pyrophosphatase: ppx (WGN25_00155).
  GTP <=> 3',5'-Cyclic GMP. GTP <=> 3',5'-Cyclic GMP + Diphosphate (R00434, EC 4.6.1.1). Catalysed by adenylate cyclase: WGN25_09325.
  Guanine <=> GMP. GMP + Diphosphate <=> Guanine + 5-Phospho-alpha-D-ribose 1-diphosphate (R01229, EC 2.4.2.8). Catalysed by hypoxanthine phosphoribosyltransferase: hpt (WGN25_04190).
  Xanthine <=> Xanthosine 5'-phosphate. Xanthosine 5'-phosphate + Diphosphate <=> Xanthine + 5-Phospho-alpha-D-ribose 1-diphosphate (R02142, EC 2.4.2.8). Catalysed by hypoxanthine phosphoribosyltransferase: hpt.
  Tetrahydrofolate <=> 10-Formyltetrahydrofolate. L-Methionyl-tRNA + 10-Formyltetrahydrofolate <=> Tetrahydrofolate + N-Formylmethionyl-tRNA (R03940, EC 2.1.2.9). Catalysed by methionyl-tRNA formyltransferase: fmt (WGN25_16450).
  ATP <=> AMP. ATP + H2O <=> AMP + Diphosphate (R00087, EC 3.6.1.9). Catalysed by nucleoside triphosphate diphosphatase: WGN25_13310.
  ATP <=> 3',5'-Cyclic AMP. ATP <=> 3',5'-Cyclic AMP + Diphosphate (R00089, EC 4.6.1.1). Catalysed by adenylate cyclase: WGN25_09325.
  Deoxyadenosine <=> Deoxyinosine. Deoxyadenosine + H2O <=> Deoxyinosine + Ammonia (R02556, EC 3.5.4.4). Catalysed by adenosine deaminase: WGN25_10595.
  Dimethyl sulfide <=> Dimethyl sulfoxide. Dimethyl sulfide + Menaquinone + H2O <=> Dimethyl sulfoxide + Menaquinol (R09501, EC 1.8.5.3). Catalysed by dimethyl sulfoxide reductase iron-sulfur subunit: WGN25_13870.
  Cob(I)yrinate a,c diamide <=> Adenosyl cobyrinate a,c diamide. Cob(I)yrinate a,c diamide + ATP <=> Adenosyl cobyrinate a,c diamide + Triphosphate (R05220, EC 2.5.1.17). Catalysed by cob(I)alamin adenosyltransferase: cobO.
  IMP <=> Hypoxanthine. IMP + Diphosphate <=> Hypoxanthine + 5-Phospho-alpha-D-ribose 1-diphosphate (R01132, EC 2.4.2.8). Catalysed by hypoxanthine phosphoribosyltransferase: hpt.
  Dimethylallyl diphosphate <=> tRNA containing 6-isopentenyladenosine. Dimethylallyl diphosphate + tRNA adenine <=> Diphosphate + tRNA containing 6-isopentenyladenosine (R01122, EC 2.5.1.75). Catalysed by tRNA dimethylallyltransferase: miaA (WGN25_10485).
  CTP <=> CMP. CTP + H2O <=> CMP + Diphosphate (R00515, EC 3.6.1.9). Catalysed by nucleoside triphosphate diphosphatase: WGN25_13310.
  CDP <=> CMP. ATP + CMP <=> ADP + CDP (R00512, EC 2.7.4.25). Catalysed by CMP/dCMP kinase: cmk (WGN25_16355).
  dUDP <=> dUMP. ATP + dUMP <=> ADP + dUDP (R02098, EC 2.7.4.9). Catalysed by dTMP kinase: tmk.
  L-Serine <=> 5,10-Methylenetetrahydromethanopterin. L-Serine + 5,6,7,8-Tetrahydromethanopterin <=> 5,10-Methylenetetrahydromethanopterin + Glycine + H2O (R09099, EC 2.1.2.1). Catalysed by glycine hydroxymethyltransferase: glyA.
  Uroporphyrinogen I <=> Coproporphyrinogen I. Uroporphyrinogen I <=> Coproporphyrinogen I + 4 CO2 (R04972, EC 4.1.1.37). Catalysed by uroporphyrinogen decarboxylase: hemE.
  Hydroxyproline <=> L-1-Pyrroline-3-hydroxy-5-carboxylate. Hydroxyproline + NAD+ <=> L-1-Pyrroline-3-hydroxy-5-carboxylate + NADH + H+ (R03291, EC 1.5.1.2). Catalysed by pyrroline-5-carboxylate reductase: proC.
  Hydroxyproline <=> L-1-Pyrroline-3-hydroxy-5-carboxylate. Hydroxyproline + NADP+ <=> L-1-Pyrroline-3-hydroxy-5-carboxylate + NADPH + H+ (R03293, EC 1.5.1.2). Catalysed by pyrroline-5-carboxylate reductase: proC.
  alpha-D-Ribose 1-phosphate <=> D-Ribose 5-phosphate (R01057, EC 5.4.2.2). Catalysed by phosphoglucomutase: pgm.
  UMP <=> UTP. UTP + H2O <=> UMP + Diphosphate (R00662, EC 3.6.1.9). Catalysed by nucleoside triphosphate diphosphatase: WGN25_13310.
  UMP <=> Uracil. UMP + Diphosphate <=> Uracil + 5-Phospho-alpha-D-ribose 1-diphosphate (R00966, EC 2.4.2.9). Catalysed by pyrimidine operon attenuation protein / uracil phosphoribosyltransferase: pyrR (WGN25_18205).
  Thiamin diphosphate <=> Thiamin monophosphate. Thiamin diphosphate + H2O <=> Thiamin monophosphate + Orthophosphate (R00615, EC 3.6.1.-). Catalysed by ribosome biogenesis GTPase / thiamine phosphate phosphatase: rsgA.
  Menaquinone <=> Menaquinol. Menaquinone + H+ + NADH <=> Menaquinol + NAD+ (R02964, EC 1.6.5.2). Catalysed by NAD(P)H dehydrogenase (quinone): wrbA (WGN25_12980).
  UDP-N-acetylmuramoyl-L-alanyl-D-glutamyl-6-carboxy-L-lysyl-D-alanyl-D-alanine <=> Undecaprenyl-diphospho-N-acetylmuramoyl-L-alanyl-D-glutamyl-meso-2,6-diaminopimeloyl-D-alanyl-D-alanine. UDP-N-acetylmuramoyl-L-alanyl-D-glutamyl-6-carboxy-L-lysyl-D-alanyl-D-alanine + di-trans,poly-cis-Undecaprenyl phosphate <=> UMP + Undecaprenyl-diphospho-N-acetylmuramoyl-L-alanyl-D-glutamyl-meso-2,6-diaminopimeloyl-D-alanyl-D-alanine (R05630, EC 2.7.8.13). Catalysed by phospho-N-acetylmuramoyl-pentapeptide-transferase: mraY (WGN25_20250).
  Undecaprenyl-diphospho-N-acetylmuramoyl-L-alanyl-D-glutamyl-meso-2,6-diaminopimeloyl-D-alanyl-D-alanine <=> Undecaprenyl-diphospho-N-acetylmuramoyl-(N-acetylglucosamine)-L-alanyl-D-glutamyl-meso-2,6-diaminopimeloyl-D-alanyl-D-alanine. Undecaprenyl-diphospho-N-acetylmuramoyl-L-alanyl-D-glutamyl-meso-2,6-diaminopimeloyl-D-alanyl-D-alanine + UDP-N-acetyl-alpha-D-glucosamine <=> Undecaprenyl-diphospho-N-acetylmuramoyl-(N-acetylglucosamine)-L-alanyl-D-glutamyl-meso-2,6-diaminopimeloyl-D-alanyl-D-alanine + UDP (R05032, EC 2.4.1.227). Catalysed by UDP-N-acetylglucosamine--N-acetylmuramyl-(pentapeptide) pyrophosphoryl-undecaprenol N-acetylglucosamine transferase: murG (WGN25_17030).
  UDP-glucose <=> D-Glucose 1-phosphate. UDP-glucose + H2O <=> UMP + D-Glucose 1-phosphate (R00287, EC 3.6.1.9). Catalysed by nucleoside triphosphate diphosphatase: WGN25_13310.
  3-Hydroxyanthranilate <=> Cinnavalininate. 2 3-Hydroxyanthranilate + 4 Oxygen <=> Cinnavalininate + 2 Superoxide + 2 Hydrogen peroxide + 2 H+ (R02670, EC 1.11.1.21). Catalysed by catalase-peroxidase: katG.
  Nicotinate D-ribonucleotide <=> Deamino-NAD+. Deamino-NAD+ + H2O <=> AMP + Nicotinate D-ribonucleotide (R03004, EC 3.6.1.9). Catalysed by nucleoside triphosphate diphosphatase: WGN25_13310.
  dGDP <=> dGMP. ATP + dGMP <=> ADP + dGDP (R02090, EC 2.7.4.8). Catalysed by guanylate kinase: gmk.
  dCDP <=> dCMP. ATP + dCMP <=> ADP + dCDP (R01665, EC 2.7.4.25). Catalysed by CMP/dCMP kinase: cmk.
  L-Alanine <=> Pyruvate. L-Alanine + NAD+ + H2O <=> Pyruvate + Ammonia + NADH + H+ (R00396, EC 1.4.1.1). Catalysed by alanine dehydrogenase: ald (WGN25_17255).
  L-Alanine <=> D-Alanine (R00401, EC 5.1.1.1). Catalysed by alanine racemase: alr (WGN25_17995).
  Formate <=> CO2. Formate + NAD+ <=> H+ + CO2 + NADH (R00519, EC 1.17.1.9). Catalysed by formate dehydrogenase major subunit: fdhF (WGN25_07030).
  Indole <=> L-Tryptophan. L-Serine + Indole <=> L-Tryptophan + H2O (R00674, EC 4.2.1.20). Catalysed by tryptophan synthase alpha chain: trpA.
  O-Phospho-L-serine <=> L-Cysteine. O-Phospho-L-serine + Hydrogen sulfide <=> L-Cysteine + Orthophosphate (R07274, EC 2.5.1.47). Catalysed by cysteine synthase: cysK.
  dTTP <=> dTMP. dTTP + H2O <=> dTMP + Diphosphate (R11323, EC 3.6.1.9). Catalysed by nucleoside triphosphate diphosphatase: WGN25_13310.
  7,8-Diaminononanoate <=> 8-Amino-7-(carboxyamino)nonanoate. 7,8-Diaminononanoate + CO2 <=> 8-Amino-7-(carboxyamino)nonanoate (R12933, EC 6.3.3.3). Catalysed by dethiobiotin synthetase: bioD.
  Maltose <=> D-Glucose. Amylose + n D-Glucose <=> n Maltose (R05196, EC 2.4.1.25). Catalysed by 4-alpha-glucanotransferase: malQ.
  Propanoate <=> Propanoyl-CoA. ATP + Propanoate + CoA <=> AMP + Diphosphate + Propanoyl-CoA (R00925, EC 6.2.1.1, 6.2.1.17). Catalysed by acetyl-CoA synthetase: acs; propionyl-CoA synthetase: WGN25_04235.
  Phosphatidylethanolamine <=> Phosphatidate. Phosphatidylethanolamine + H2O <=> Ethanolamine + Phosphatidate (R02051, EC 3.1.4.4). Catalysed by phospholipase D1/2: WGN25_07465.
  Cys-Gly <=> Glycine + L-Cysteine. Cys-Gly + H2O <=> L-Cysteine + Glycine (R00899, EC 3.4.11.2). Catalysed by aminopeptidase N: pepN (WGN25_11475).
  R-S-Cysteinylglycine <=> S-Substituted L-cysteine. R-S-Cysteinylglycine + H2O <=> S-Substituted L-cysteine + Glycine (R04951, EC 3.4.11.2). Catalysed by aminopeptidase N: pepN.
  Trithionate <=> HSO3-. Trithionate + HO- + NAD+ + 2 H2O <=> 3 HSO3- + NADH + H+ (R00295, EC 1.8.1.22). Catalysed by dissimilatory sulfite reductase alpha subunit: dsrA.
  L-Asparagine <=> L-Aspartate. ATP + L-Aspartate + L-Glutamine + H2O <=> AMP + Diphosphate + L-Asparagine + L-Glutamate (R00578, EC 6.3.5.4). Catalysed by asparagine synthase (glutamine-hydrolysing): asnB (WGN25_07900), asnB (WGN25_09900).
  ITP <=> IMP. ITP + H2O <=> IMP + Diphosphate (R00720, EC 3.6.1.66, 3.6.1.8). Catalysed by nucleoside triphosphate diphosphatase: WGN25_13310.
  2-Oxosuccinamate <=> Oxaloacetate. 2-Oxosuccinamate + H2O <=> Oxaloacetate + Ammonia (R00348, EC 3.5.1.3). Catalysed by omega-amidase: rfaE2.
  Acyl-[acyl-carrier protein] <=> trans-2,3-Dehydroacyl-[acyl-carrier protein]. Acyl-[acyl-carrier protein] + NADP+ <=> trans-2,3-Dehydroacyl-[acyl-carrier protein] + NADPH + H+ (R01404, EC 1.3.1.104). Catalysed by enoyl-[acyl-carrier protein] reductase III: fabL.
  Cob(I)alamin <=> Cobamide coenzyme. ATP + Cob(I)alamin <=> Triphosphate + Cobamide coenzyme (R01492, EC 2.5.1.17). Catalysed by cob(I)alamin adenosyltransferase: cobO.
  (R)-S-Lactoylglutathione <=> (R)-Lactate. (R)-S-Lactoylglutathione + H2O <=> Glutathione + (R)-Lactate (R01736, EC 3.1.2.6). Catalysed by hydroxyacylglutathione hydrolase: WGN25_11270.
  Nicotinamide D-ribonucleotide <=> NAD+. NAD+ + H2O <=> AMP + Nicotinamide D-ribonucleotide (R00103, EC 3.6.1.9). Catalysed by nucleoside triphosphate diphosphatase: WGN25_13310.
  Nicotinamide D-ribonucleotide <=> NAD+. ATP + Nicotinamide D-ribonucleotide <=> Diphosphate + NAD+ (R00137, EC 2.7.7.1, 2.7.7.18). Catalysed by nicotinamide-nucleotide adenylyltransferase: WGN25_20310; nicotinate-nucleotide adenylyltransferase: nadD.
  UDP-N-acetylmuramoyl-L-alanine <=> UDP-N-acetylmuramoyl-L-alanyl-D-glutamate. ATP + UDP-N-acetylmuramoyl-L-alanine + D-Glutamate <=> ADP + Orthophosphate + UDP-N-acetylmuramoyl-L-alanyl-D-glutamate (R02783, EC 6.3.2.9). Catalysed by UDP-N-acetylmuramoylalanine--D-glutamate ligase: murD (WGN25_17045).
  UDPMurNAc(oyl-L-Ala-D-gamma-Glu-L-Lys-D-Ala-D-Ala) <=> MurAc(oyl-L-Ala-D-gamma-Glu-L-Lys-D-Ala-D-Ala)-diphospho-undecaprenol. UDPMurNAc(oyl-L-Ala-D-gamma-Glu-L-Lys-D-Ala-D-Ala) + di-trans,poly-cis-Undecaprenyl phosphate <=> UMP + MurAc(oyl-L-Ala-D-gamma-Glu-L-Lys-D-Ala-D-Ala)-diphospho-undecaprenol (R05629, EC 2.7.8.13). Catalysed by phospho-N-acetylmuramoyl-pentapeptide-transferase: mraY.
  MurAc(oyl-L-Ala-D-gamma-Glu-L-Lys-D-Ala-D-Ala)-diphospho-undecaprenol <=> Undecaprenyl-diphospho-N-acetylmuramoyl-(N-acetylglucosamine)-L-alanyl-gamma-D-glutamyl-L-lysyl-D-alanyl-D-alanine. MurAc(oyl-L-Ala-D-gamma-Glu-L-Lys-D-Ala-D-Ala)-diphospho-undecaprenol + UDP-N-acetyl-alpha-D-glucosamine <=> Undecaprenyl-diphospho-N-acetylmuramoyl-(N-acetylglucosamine)-L-alanyl-gamma-D-glutamyl-L-lysyl-D-alanyl-D-alanine + UDP (R05662, EC 2.4.1.227). Catalysed by UDP-N-acetylglucosamine--N-acetylmuramyl-(pentapeptide) pyrophosphoryl-undecaprenol N-acetylglucosamine transferase: murG.
  Carbamate <=> Carbamoyl phosphate. ATP + Carbamate <=> ADP + Carbamoyl phosphate (R01395, EC 6.3.5.5). Catalysed by carbamoyl-phosphate synthase large subunit: carB; carbamoyl-phosphate synthase small subunit: carA.
  D-Allose 6-phosphate <=> D-Allulose 6-phosphate (R09030, EC 5.3.1.6). Catalysed by ribose 5-phosphate isomerase B: rpiB.
  Hydrogen selenide <=> Selenophosphoric acid. ATP + Hydrogen selenide + H2O <=> AMP + Selenophosphoric acid + Orthophosphate (R03595, EC 2.7.9.3). Catalysed by selenide, water dikinase: selD (WGN25_08650), selD (WGN25_11180).
  Selenophosphoric acid <=> L-Selenocysteinyl-tRNA(Sec). L-Seryl-tRNA(Sec) + Selenophosphoric acid <=> L-Selenocysteinyl-tRNA(Sec) + Orthophosphate (R08219, EC 2.9.1.1). Catalysed by L-seryl-tRNA(Ser) seleniumtransferase: selA (WGN25_02760).
  Phylloquinone <=> Phylloquinol. Phylloquinone + NADH + H+ <=> Phylloquinol + NAD+ (R03816, EC 1.6.5.2). Catalysed by NAD(P)H dehydrogenase (quinone): wrbA.
  Glutaminyl-tRNA <=> L-Glutamyl-tRNA(Gln). Glutaminyl-tRNA + L-Glutamate + Orthophosphate + ADP <=> L-Glutamyl-tRNA(Gln) + L-Glutamine + ATP + H2O (R03905, EC 6.3.5.7). Catalysed by aspartyl-tRNA(Asn)/glutamyl-tRNA(Gln) amidotransferase subunit B: gatB (WGN25_00300); aspartyl-tRNA(Asn)/glutamyl-tRNA(Gln) amidotransferase subunit C: gatC (WGN25_13385).
  O-1-Alk-1-enyl-2-acyl-sn-glycero-3-phosphoethanolamine <=> 2-Acyl-1-(1-alkenyl)-sn-glycero-3-phosphate. O-1-Alk-1-enyl-2-acyl-sn-glycero-3-phosphoethanolamine + H2O <=> 2-Acyl-1-(1-alkenyl)-sn-glycero-3-phosphate + Ethanolamine (R07385, EC 3.1.4.4). Catalysed by phospholipase D1/2: WGN25_07465.
  Cobalt-precorrin 3 <=> Cobalt-precorrin 4. Cobalt-precorrin 3 + S-Adenosyl-L-methionine <=> Cobalt-precorrin 4 + S-Adenosyl-L-homocysteine (R05809, EC 2.1.1.131). Catalysed by precorrin-3B C17-methyltransferase / cobalt-factor III methyltransferase: cobJ.
  H. pylori KDO2-lipid IVA <=> Stearoyl-KDO2-lipid IVA. Octadecanoyl-[acyl-carrier protein] + H. pylori KDO2-lipid IVA <=> Stearoyl-KDO2-lipid IVA + Acyl-carrier protein (R12193, EC 2.3.1.-). Catalysed by Kdo2-lipid IVA lauroyltransferase/acyltransferase: WGN25_09590.
  Acyl-[acyl-carrier protein] <=> Acyl phosphate. Acyl-[acyl-carrier protein] + Orthophosphate <=> Acyl phosphate + Acyl-carrier protein (R12240, EC 2.3.1.274). Catalysed by phosphate acyltransferase: plsX (WGN25_17760).
  Acyl-[acyl-carrier protein] + Malonyl-[acyl-carrier protein] <=> 3-Oxoacyl-[acyl-carrier protein] + CO2 + Acyl-carrier protein (R02768, EC 2.3.1.179, 2.3.1.41). Catalysed by 3-oxoacyl-[acyl-carrier-protein] synthase I: fabB; 3-oxoacyl-[acyl-carrier-protein] synthase II: fabF, WGN25_18450, WGN25_19045.

Other genes on the map:
  atpD (WGN25_17905): F-type H+/Na+-transporting ATPase subunit beta [K02112; EC 7.1.2.2, 7.2.2.1]
  atpD (WGN25_19295): F-type H+/Na+-transporting ATPase subunit beta [K02112; EC 7.1.2.2, 7.2.2.1]
  WGN25_19300: F0F1 ATP synthase subunit epsilon [K02114]
  WGN25_20240: PASTA domain-containing protein [K03587; EC 3.4.16.4]
  pbpC (WGN25_18750): penicillin-binding protein 1C [K05367; EC 2.4.99.28]
  mrdA (WGN25_01765): penicillin-binding protein 2 [K05515; EC 3.4.16.4]

This pathway is Metabolic pathways - Candidatus Electrothrix sp. GW3-4.
KEGG pathway elgw01100

Modules complete in this genome:
  Lysine biosynthesis, DAP aminotransferase pathway, aspartate => lysine (M00527)
  Valine/isoleucine biosynthesis, pyruvate => valine / 2-oxobutanoate => isoleucine (M00019)
  Cysteine biosynthesis, serine => cysteine (M00021)
  Shikimate pathway, phosphoenolpyruvate + erythrose-4P => chorismate (M00022)
  Tryptophan biosynthesis, chorismate => tryptophan (M00023)
  Ornithine biosynthesis, glutamate => ornithine (M00028)
  beta-Oxidation, acyl-CoA synthesis (M00086)
  CMP-KDO biosynthesis, ribulose-5P => CMP-KDO (M00063)
  Citrate cycle, first carbon oxidation, oxaloacetate => 2-oxoglutarate (M00010)
  Citrate cycle, second carbon oxidation, 2-oxoglutarate => oxaloacetate (M00011)
  Gluconeogenesis, oxaloacetate => fructose-6P (M00003)
  Pentose phosphate pathway, non-oxidative phase, fructose-6P => ribose-5P (M00007)
  Entner-Doudoroff pathway, glucose-6P => glyceraldehyde-3P + pyruvate (M00008)
  Coenzyme A biosynthesis, pantothenate => CoA (M00120)
  Cobalamin biosynthesis, cobyrinate a,c-diamide => cobalamin (M00122)
  Biotin biosynthesis, pimeloyl-ACP/CoA => biotin (M00123)
  UDP-Glc biosynthesis, Glc => UDP-Glc (M00549)
  Pimeloyl-ACP biosynthesis, BioC-BioH pathway, malonyl-ACP => pimeloyl-ACP (M00572)
  F-type ATPase, prokaryotes and chloroplasts (M00157)
  Leucine biosynthesis, 2-oxoisovalerate => 2-oxoisocaproate (M00432)
  Fatty acid biosynthesis, elongation (M00083)
  CAM (Crassulacean acid metabolism), dark (M00168)
  Pyruvate oxidation, pyruvate => acetyl-CoA (M00307)
  dTDP-L-Rha biosynthesis, Glc-1P => dTDP-L-Rha (M00793)
  Glycogen biosynthesis, glucose-1P => glycogen/starch (M00854)
  UDP-GlcNAc biosynthesis, prokaryotes, Fru-6P => UDP-GlcNAc (M00909)
  UDP-MurNAc biosynthesis, Fru-6P => UDP-MurNAc (M00995)
  UDP-GlcA/GalA biosynthesis, UDP-Glc => UDP-GlcA => UDP-GalA (M00999)
